Fatty acid biosynthesis in an organism or community that the file does not name
Subsystem of TBE6-bin-05 (celawson87/reverseEcology), a genome-scale metabolic model of an organism or community that the file does not name. It holds 26 reactions and 11 genes.
The model file names no subsystems; reactions are grouped by the subsystem or pathway that their identifiers have in BiGG, VMH, KEGG or MetaCyc, so a group may be only a fragment of its pathway.

reaction | equation | compartment | EC | gene rule | PMID
rxn05324_c: Dodecanoyl acyl carrier protein malonyl CoA C acyltransferasedecarboxylating oxoacyl and enoyl reducing | NADH + H+ + (2E)-Dodecenoyl-[acp] → NAD + Dodecanoyl-ACP | cytosol | 1.3.1.9, 2.3.1.86 | TBE6-bin-05_CDS_1616 | -
rxn05345_c: dodecanoyl acyl carrier protein malonyl acyl carrier protein C acyltransferase decarboxylating | H+ + Dodecanoyl-ACP + Malonyl-acyl-carrierprotein- → CO2 + 3-oxotetradecanoyl-acp + ACP | cytosol | 2.3.1.179, 2.3.1.180, 2.3.1.41 | (TBE6-bin-05_CDS_3040 and TBE6-bin-05_CDS_3042) or TBE6-bin-05_CDS_2534 | -
rxn05342_c: 3R 3 Hydroxytetradecanoyl acyl carrier protein NADP oxidoreductase | NADP + HMA ⇌ NADPH + H+ + 3-oxotetradecanoyl-acp | cytosol | 1.1.1.100, 2.3.1.85, 2.3.1.86 | TBE6-bin-05_CDS_3004 or TBE6-bin-05_CDS_2053 or TBE6-bin-05_CDS_2978 or TBE6-bin-05_CDS_2119 or TBE6-bin-05_CDS_1617 | -
rxn05458_c: Acyl carrier protein acetyltransferase | CoA + hexadecanoyl-acp ⇌ Palmitoyl-CoA + ACP | cytosol | - | TBE6-bin-05_CDS_3039 | -
rxn05465_c: Malonyl CoA acyl carrier protein S malonyltransferase | Malonyl-CoA + ACP ⇌ CoA + Malonyl-acyl-carrierprotein- | cytosol | 2.3.1.39, 2.3.1.85, 2.3.1.86 | TBE6-bin-05_CDS_3039 | -
rxn05346_c: butyryl acyl carrier protein malonyl acyl carrier protein C acyltransferase decarboxylating | H+ + Butyryl-ACP + Malonyl-acyl-carrierprotein- → CO2 + 3-Oxohexanoyl-[acp] + ACP | cytosol | 2.3.1.179, 2.3.1.180, 2.3.1.41 | (TBE6-bin-05_CDS_3042 and TBE6-bin-05_CDS_3040) or TBE6-bin-05_CDS_2534 | -
rxn05337_c: (3R)-3-Hydroxyhexanoyl-[acyl-carrier-protein]:NADP+ oxidoreductase | NADP + D-3-Hydroxyhexanoyl-[acp] ⇌ NADPH + H+ + 3-Oxohexanoyl-[acp] | cytosol | 1.1.1.100, 2.3.1.85, 2.3.1.86 | TBE6-bin-05_CDS_2053 or TBE6-bin-05_CDS_3004 or TBE6-bin-05_CDS_1617 or TBE6-bin-05_CDS_2119 or TBE6-bin-05_CDS_2978 | -
rxn05349_c: acetyl-CoA:[acyl-carrier-protein] S-acetyltransferase | Acetyl-CoA + ACP ⇌ CoA + Acetyl-ACP | cytosol | 2.3.1.179, 2.3.1.180, 2.3.1.38 | TBE6-bin-05_CDS_3042 and TBE6-bin-05_CDS_3040 | -
rxn05347_c: Acyl acyl carrier protein malonyl acyl carrier protein C acyltransferase decarboxylating | H+ + Malonyl-acyl-carrierprotein- + Acetyl-ACP → CO2 + Acetoacetyl-ACP + ACP | cytosol | 2.3.1.179, 2.3.1.180, 2.3.1.41 | (TBE6-bin-05_CDS_3042 and TBE6-bin-05_CDS_3040) or TBE6-bin-05_CDS_2534 | -
rxn05339_c: (3R)-3-Hydroxybutanoyl-[acyl-carrier protein]:NADP+ oxidoreductase | NADP + (R)-3-Hydroxybutanoyl-[acyl-carrier protein] ⇌ NADPH + H+ + Acetoacetyl-ACP | cytosol | 1.1.1.100, 2.3.1.85, 2.3.1.86 | TBE6-bin-05_CDS_3004 or TBE6-bin-05_CDS_2053 or TBE6-bin-05_CDS_2119 or TBE6-bin-05_CDS_2978 or TBE6-bin-05_CDS_1617 | -
rxn05350_c: hexanoyl acyl carrier protein malonyl acyl carrier protein C acyltransferase decarboxylating | H+ + Hexanoyl-ACP + Malonyl-acyl-carrierprotein- → CO2 + 3-oxooctanoyl-acp + ACP | cytosol | 2.3.1.179, 2.3.1.180, 2.3.1.41 | (TBE6-bin-05_CDS_3042 and TBE6-bin-05_CDS_3040) or TBE6-bin-05_CDS_2534 | -
rxn05341_c: (3R)-3-Hydroxyoctanoyl-[acyl-carrier-protein]:NADP+ oxidoreductase | NADP + (R)-3-Hydroxyoctanoyl-[acyl-carrier protein] ⇌ NADPH + H+ + 3-oxooctanoyl-acp | cytosol | 1.1.1.100, 2.3.1.85, 2.3.1.86 | TBE6-bin-05_CDS_2053 or TBE6-bin-05_CDS_3004 or TBE6-bin-05_CDS_1617 or TBE6-bin-05_CDS_2978 or TBE6-bin-05_CDS_2119 | -
rxn05348_c: Decanoyl acyl carrier protein malonyl acyl carrier protein C acyltransferase decarboxylating | H+ + Decanoyl-ACP + Malonyl-acyl-carrierprotein- → CO2 + 3-oxododecanoyl-acp + ACP | cytosol | 2.3.1.179, 2.3.1.180, 2.3.1.41 | (TBE6-bin-05_CDS_3042 and TBE6-bin-05_CDS_3040) or TBE6-bin-05_CDS_2534 | -
rxn05340_c: (3R)-3-Hydroxydodecanoyl-[acyl-carrier-protein]:NADP+ oxidoreductase | NADP + D-3-Hydroxydodecanoyl-[acp] ⇌ NADPH + H+ + 3-oxododecanoyl-acp | cytosol | 1.1.1.100, 2.3.1.85, 2.3.1.86 | TBE6-bin-05_CDS_2119 or TBE6-bin-05_CDS_2978 or TBE6-bin-05_CDS_1617 or TBE6-bin-05_CDS_3004 or TBE6-bin-05_CDS_2053 | -
rxn05344_c: Tetradecanoyl acyl carrier protein malonyl acyl carrier protein C acyltransferase decarboxylating | H+ + Myristoyl-ACP + Malonyl-acyl-carrierprotein- → CO2 + 3-oxohexadecanoyl-acp + ACP | cytosol | 2.3.1.179, 2.3.1.180, 2.3.1.41 | (TBE6-bin-05_CDS_3040 and TBE6-bin-05_CDS_3042) or TBE6-bin-05_CDS_2534 | -
rxn05336_c: (3R)-3-Hydroxypalmitoyl-[acyl-carrier-protein]:NADP+ oxidoreductase | NADP + R-3-hydroxypalmitoyl-acyl-carrierprotein- ⇌ NADPH + H+ + 3-oxohexadecanoyl-acp | cytosol | 1.1.1.100, 2.3.1.85, 2.3.1.86 | TBE6-bin-05_CDS_3004 or TBE6-bin-05_CDS_2053 or TBE6-bin-05_CDS_2119 or TBE6-bin-05_CDS_2978 or TBE6-bin-05_CDS_1617 | -
rxn05343_c: Octanoyl acyl carrier protein malonyl acyl carrier protein C acyltransferase decarboxylating | H+ + Octanoyl-ACP + Malonyl-acyl-carrierprotein- → CO2 + 3-oxodecanoyl-acp + ACP | cytosol | 2.3.1.179, 2.3.1.180, 2.3.1.41 | (TBE6-bin-05_CDS_3040 and TBE6-bin-05_CDS_3042) or TBE6-bin-05_CDS_2534 | -
rxn05338_c: (3R)-3-Hydroxydecanoyl-[acyl-carrier-protein]:NADP+ oxidoreductase | NADP + (R)-3-Hydroxydecanoyl-[acyl-carrier protein] ⇌ NADPH + H+ + 3-oxodecanoyl-acp | cytosol | 1.1.1.100, 2.3.1.85, 2.3.1.86 | TBE6-bin-05_CDS_2053 or TBE6-bin-05_CDS_3004 or TBE6-bin-05_CDS_1617 or TBE6-bin-05_CDS_2119 or TBE6-bin-05_CDS_2978 | -
rxn05327_c: Decanoyl acyl carrier protein malonyl CoA C acyltransferasedecarboxylating oxoacyl and enoyl reducing | NADH + H+ + (2E)-Decenoyl-[acp] → NAD + Decanoyl-ACP | cytosol | 1.3.1.9, 2.3.1.86 | TBE6-bin-05_CDS_1616 | -
rxn05322_c: Butyryl acyl carrier protein malonyl CoA C acyltransferasedecarboxylating oxoacyl and enoyl reducing | NADH + H+ + But-2-enoyl-[acyl-carrier protein] → NAD + Butyryl-ACP | cytosol | 1.3.1.9, 2.3.1.86 | TBE6-bin-05_CDS_1616 | -
rxn07579_c: rxn07579 | NADH + H+ + (2E)-Octadecenoyl-[acp] ⇌ NAD + Stearoyl-[acyl-carrier protein] | cytosol | 1.3.1.-, 1.3.1.9 | TBE6-bin-05_CDS_1616 | -
rxn05325_c: Octanoyl acyl carrier protein malonyl CoA C acyltransferasedecarboxylating oxoacyl and enoyl reducing | NADH + H+ + (2E)-Octenoyl-[acp] → NAD + Octanoyl-ACP | cytosol | 1.3.1.9, 2.3.1.86 | TBE6-bin-05_CDS_1616 | -
rxn00947_c: Palmitate:CoA ligase (AMP-forming) | ATP + CoA + Palmitate → PPi + AMP + H+ + Palmitoyl-CoA | cytosol | 6.2.1.3 | TBE6-bin-05_CDS_2935 | -
rxn05328_c: Hexadecanoyl acyl carrier protein malonyl CoA C acyltransferasedecarboxylating oxoacyl and enoyl reducing | NADH + H+ + (2E)-Hexadecenoyl-[acp] → NAD + hexadecanoyl-acp | cytosol | 1.3.1.9, 2.3.1.86 | TBE6-bin-05_CDS_1616 | -
rxn05323_c: Tetradecanoyl acyl carrier protein malonyl CoA C acyltransferasedecarboxylating oxoacyl and enoyl reducing | NADH + H+ + (2E)-Tetradecenoyl-[acp] → NAD + Myristoyl-ACP | cytosol | 1.3.1.9, 2.3.1.86 | TBE6-bin-05_CDS_1616 | -
rxn05326_c: Hexanoyl acyl carrier protein malonyl CoA C acyltransferasedecarboxylating oxoacyl and enoyl reducing | NADH + H+ + (2E)-Hexenoyl-[acp] → NAD + Hexanoyl-ACP | cytosol | 1.3.1.9, 2.3.1.86 | TBE6-bin-05_CDS_1616 | -